Cardiolipin Biosynthesis CL(i-13:0/15:0/23:0/24:0) (SMP0232763)

Organism: Homo sapiens
Category: Metabolite Pathway / Metabolic

Description
Cardiolipin (CL) is an important component of the inner mitochondrial membrane where it constitutes about 20% of the total lipid composition. It is essential for the optimal function of numerous enzymes that are involved in mitochondrial energy metabolism (Wikipedia). Cardiolipin biosynthesis occurs mainly in the mitochondria, but there also exists an alternative synthesis route for CDP-diacylglycerol that takes place in the endoplasmic reticulum. This second route may supplement this pathway. All membrane-localized enzymes are coloured dark green in the image. First, dihydroxyacetone phosphate (or glycerone phosphate) from glycolysis is used by the cytosolic enzyme glycerol-3-phosphate dehydrogenase [NAD(+)] to synthesize sn-glycerol 3-phosphate. Second, the mitochondrial outer membrane enzyme glycerol-3-phosphate acyltransferase esterifies an acyl-group to the sn-1 position of sn-glycerol 3-phosphate to form 1-acyl-sn-glycerol 3-phosphate (lysophosphatidic acid or LPA). Third, the enzyme 1-acyl-sn-glycerol-3-phosphate acyltransferase converts LPA into phosphatidic acid (PA or 1,2-diacyl-sn-glycerol 3-phosphate) by esterifying an acyl-group to the sn-2 position of the glycerol backbone. PA is then transferred to the inner mitochondrial membrane to continue cardiolipin synthesis. Fourth, magnesium-dependent phosphatidate cytidylyltransferase catalyzes the conversion of PA into CDP-diacylglycerol. Fifth, CDP-diacylglycerol--glycerol-3-phosphate 3-phosphatidyltransferase synthesizes phosphatidylglycerophosphate (PGP). Sixth, phosphatidylglycerophosphatase and protein-tyrosine phosphatase dephosphorylates PGP to form phosphatidylglycerol (PG). Last, cardiolipin synthase catalyzes the synthesis of cardiolipin by transferring a phosphatidyl group from a second CDP-diacylglycerol to PG. It requires a divalent metal cation cofactor.

Reactions among these elements
1. Dihydroxyacetone phosphate + NADH => Glycerol 3-phosphate + NAD; catalysed by Glycerol-3-phosphate dehydrogenase [NAD(+)], cytoplasmic (GPD1)
2. Isotridecanoyl-CoA + Glycerol 3-phosphate => Coenzyme A + LysoPA(i-13:0/0:0); catalysed by Glycerol-3-phosphate acyltransferase (GPAM)

Proteins
Glycerol-3-phosphate dehydrogenase [NAD(+)], cytoplasmic (GPD1, P21695); 1-Acyl-sn-glycerol-3-phosphate acyltransferase epsilon (AGPAT5, Q9NUQ2); Phosphatidate cytidylyltransferase 2 (CDS2, O95674); CDP-diacylglycerol--glycerol-3-phosphate 3-phosphatidyltransferase, mitochondrial (PGS1, Q32NB8); Phosphatidylglycerophosphatase and protein-tyrosine phosphatase 1 (PTPMT1, Q8WUK0); Cardiolipin synthase (CRLS1, Q9UJA2); Glycerol-3-phosphate acyltransferase

Genes in the diagram
GPAM

Metabolites
Coenzyme A; Cytidine monophosphate; Cytidine triphosphate; Dihydroxyacetone phosphate; Glycerol 3-phosphate; Hydrogen Ion; Isotridecanoyl-CoA; LysoPA(i-13:0/0:0); NAD; NADH; Pentadecanoyl-CoA; PG(16:0/16:0); Phosphate; Pyrophosphate; Water

References
PMID 16678169, PMID 21173190, PMID 22409430, PMID 18238778, PMID 24549054, PMID 7772607, PMID 14702039, PMID 17974005